# Cardiolipin Biosynthesis CL(16:0/18:1(9Z)/20:5(5Z,8Z,11Z,14Z,17Z)/18:1(9Z)) (SMP0637171)

Organism: Rattus norvegicus
Category: Metabolite Pathway / Metabolic
Propagated by homology from SMP0206297

## Description
Cardiolipin (CL) is an important component of the inner mitochondrial membrane where it constitutes about 20% of the total lipid composition. It is essential for the optimal function of numerous enzymes that are involved in mitochondrial energy metabolism (Wikipedia). Cardiolipin biosynthesis occurs mainly in the mitochondria, but there also exists an alternative synthesis route for CDP-diacylglycerol that takes place in the endoplasmic reticulum. This second route may supplement this pathway. All membrane-localized enzymes are coloured dark green in the image. First, dihydroxyacetone phosphate (or glycerone phosphate) from glycolysis is used by the cytosolic enzyme glycerol-3-phosphate dehydrogenase [NAD(+)] to synthesize sn-glycerol 3-phosphate. Second, the mitochondrial outer membrane enzyme glycerol-3-phosphate acyltransferase esterifies an acyl-group to the sn-1 position of sn-glycerol 3-phosphate to form 1-acyl-sn-glycerol 3-phosphate (lysophosphatidic acid or LPA). Third, the enzyme 1-acyl-sn-glycerol-3-phosphate acyltransferase converts LPA into phosphatidic acid (PA or 1,2-diacyl-sn-glycerol 3-phosphate) by esterifying an acyl-group to the sn-2 position of the glycerol backbone. PA is then transferred to the inner mitochondrial membrane to continue cardiolipin synthesis. Fourth, magnesium-dependent phosphatidate cytidylyltransferase catalyzes the conversion of PA into CDP-diacylglycerol. Fifth, CDP-diacylglycerol--glycerol-3-phosphate 3-phosphatidyltransferase synthesizes phosphatidylglycerophosphate (PGP). Sixth, phosphatidylglycerophosphatase and protein-tyrosine phosphatase dephosphorylates PGP to form phosphatidylglycerol (PG). Last, cardiolipin synthase catalyzes the synthesis of cardiolipin by transferring a phosphatidyl group from a second CDP-diacylglycerol to PG. It requires a divalent metal cation cofactor.

## References
PMID 15057822, PMID 22673903, PMID 15489334, PMID 15632090